# De Novo Triacylglycerol Biosynthesis TG(22:0/a-25:0/i-24:0) (SMP0106280, PW107321)

Organism: Rattus norvegicus
Category: Metabolic

## Summary
A triglyceride (TG, triacylglycerol, TAG, or triacylglyceride) is an ester derived from glycerol and three fatty acids. Triglycerides are the main constituents of body fat in humans and other animals, as well as vegetable fat. They are also present in the blood to enable the bidirectional transference of adipose fat and blood glucose from the liver, and are a major component of human skin oils (Wikipedia). De novo biosynthesis of triglycerides is also known as the phosphatidic acid pathway, and it is mainly associated with the liver and adipose tissue. All membrane-localized enzymes are coloured dark green in the image. First, dihydroxyacetone phosphate (or glycerone phosphate) from glycolysis is used by the cytosolic enzyme glycerol-3-phosphate dehydrogenase [NAD(+)] to synthesize sn-glycerol 3-phosphate. Second, the mitochondrial outer membrane enzyme glycerol-3-phosphate acyltransferase esterifies an acyl-group to the sn-1 position of sn-glycerol 3-phosphate to form 1-acyl-sn-glycerol 3-phosphate (lysophosphatidic acid or LPA). The next three steps are localized to the endoplasmic reticulum membrane. The enzyme 1-acyl-sn-glycerol-3-phosphate acyltransferase converts LPA into phosphatidic acid (1,2-diacyl-sn-glycerol 3-phosphate) by esterifying an acyl-group to the sn-2 position of the glycerol backbone. Next, magnesium-dependent phosphatidate phosphatase catalyzes the conversion of phosphatidic acid into diacylglycerol. Last, the enzyme diacylglycerol O-acyltransferase synthesizes triacylglycerol from diacylglycerol and a fatty acyl-CoA.

## Reactions and transport
1. NADH + Dihydroxyacetone phosphate + Hydrogen Ion => NAD + Glycerol 3-phosphate; catalysed by Glycerol-3-phosphate dehydrogenase [NAD(+)], cytoplasmic (Gpd1l)
2. Docosanoyl-CoA + Glycerol 3-phosphate => Coenzyme A + LPA(22:0/0:0); catalysed by Glycerol-3-phosphate acyltransferase 2, mitochondrial (Gpat2)
3. Transport: LPA(22:0/0:0) [Mitochondrial Outer Membrane] => LPA(22:0/0:0) [Endoplasmic Reticulum Membrane]
4. Anteisopentacosanoyl-CoA + LPA(22:0/0:0) => Coenzyme A + PA(22:0/a-25:0); catalysed by 1-acylglycerol-3-phosphate O-acyltransferase 1
5. Water + PA(22:0/a-25:0) => DG(22:0/a-25:0/0:0) + Phosphate; catalysed by Lipin 2
6. Isotetracosanoyl-CoA + DG(22:0/a-25:0/0:0) => Coenzyme A + TG(22:0/a-25:0/i-24:0); catalysed by Diacylglycerol O-acyltransferase (Dgat1)

## Linked pathways
Glycolysis via Dihydroxyacetone phosphate

## Proteins
Glycerol-3-phosphate dehydrogenase [NAD(+)] (Gpd1l, D3ZAP9); Glycerol-3-phosphate acyltransferase 2, mitochondrial (Gpat2, D3ZI76); 1-acylglycerol-3-phosphate O-acyltransferase 1; Lipin 2; Diacylglycerol O-acyltransferase 1 (Dgat1, Q9ERM3)

## Metabolites
Anteisopentacosanoyl-CoA; Coenzyme A; DG(22:0/a-25:0/0:0); Dihydroxyacetone phosphate; Docosanoyl-CoA; Glycerol 3-phosphate; Hydrogen Ion; Isotetracosanoyl-CoA; LPA(22:0/0:0); NAD; NADH; PA(22:0/a-25:0); Phosphate; TG(22:0/a-25:0/i-24:0); Water